# Sulfur relay system - Pseudomonas sp. SD17-1
KEGG pathway psdd04122
Organism: Pseudomonas sp. SD17-1 (Prokaryotes > Bacteria > other Gammaproteobacteria > Pseudomonas)
Projected from a reference pathway through KEGG orthologs, so not all of it need apply to this organism.
Only part of this genome's gene assignments is listed here.
Class: Genetic Information Processing > Folding, sorting and degradation

Interactions and regulation (reference wiring, genes placed by orthology)
- Key: -> activation, -| inhibition, => induced expression, =| repressed expression, --- binding, -+- dissociation, ..> indirect effect, -/- lost interaction, ... state change.
- tusD -> tusC

Genes
- moaE (N0B28_21605): molybdopterin synthase catalytic subunit [K03635; EC 2.8.1.12]
- moaC (N0B28_21615): cyclic pyranopterin monophosphate synthase [K03637; EC 4.6.1.17]
- moaB (N0B28_18055): molybdopterin adenylyltransferase [K03638; EC 2.7.7.75]
- tusD (N0B28_16315): tRNA 2-thiouridine synthesizing protein D [K07235; EC 2.8.1.-]
- tusC (N0B28_16320): tRNA 2-thiouridine synthesizing protein C [K07236]
